# Biosynthesis of amino acids - Mesomycoplasma neurolyticum
KEGG pathway mnu01230
Organism: Mesomycoplasma neurolyticum (Prokaryotes > Bacteria > Mycoplasmatota > Mesomycoplasma)
Derived from the reference map by orthology, which does not show that the pathway is active here.
Class: Pathway map

[Glycolysis, core module involving three-carbon compounds (module M00002, complete in this genome)]
1) Glycerone phosphate <=> D-Glyceraldehyde 3-phosphate. D-Glyceraldehyde 3-phosphate <=> Glycerone phosphate (R01015, EC 5.3.1.1). Catalysed by triosephosphate isomerase (TIM): tpiA (NCTC10166_00236).
2) D-Glyceraldehyde 3-phosphate <=> 3-Phospho-D-glyceroyl phosphate. D-Glyceraldehyde 3-phosphate + Orthophosphate + NAD+ <=> 3-Phospho-D-glyceroyl phosphate + NADH + H+ (R01061, EC 1.2.1.12). Catalysed by glyceraldehyde 3-phosphate dehydrogenase (phosphorylating): gap (NCTC10166_00350).
3) 3-Phospho-D-glyceroyl phosphate <=> 3-Phospho-D-glycerate. ATP + 3-Phospho-D-glycerate <=> ADP + 3-Phospho-D-glyceroyl phosphate (R01512, EC 2.7.2.3). Catalysed by phosphoglycerate kinase: pgk (NCTC10166_00102).
4) 3-Phospho-D-glycerate <=> 2-Phospho-D-glycerate. 2-Phospho-D-glycerate <=> 3-Phospho-D-glycerate (R01518, EC 5.4.2.12). Catalysed by 2,3-bisphosphoglycerate-independent phosphoglycerate mutase: pgm (NCTC10166_00536).
5) 2-Phospho-D-glycerate <=> Phosphoenolpyruvate. 2-Phospho-D-glycerate <=> Phosphoenolpyruvate + H2O (R00658, EC 4.2.1.11). Catalysed by enolase 1/2/3: eno (NCTC10166_00497).
6) Phosphoenolpyruvate => Pyruvate. ATP + Pyruvate <=> ADP + Phosphoenolpyruvate (R00200, EC 2.7.1.40). Catalysed by pyruvate kinase: pyk (NCTC10166_00160).

[Pentose phosphate pathway, non-oxidative phase, fructose-6P => ribose-5P (module M00007, partly present)]
1) D-Fructose 6-phosphate + D-Glyceraldehyde 3-phosphate <=> D-Erythrose 4-phosphate + D-Xylulose 5-phosphate (R01067, EC 2.2.1.1). Catalysed by transketolase: tkt_1 (NCTC10166_00043), tkt_2 (NCTC10166_00323).
2) D-Erythrose 4-phosphate + D-Fructose 6-phosphate <=> Sedoheptulose 7-phosphate + D-Glyceraldehyde 3-phosphate. Reaction R08575. No gene is listed for this step.
3) Sedoheptulose 7-phosphate + D-Glyceraldehyde 3-phosphate <=> D-Ribose 5-phosphate + D-Xylulose 5-phosphate (R01641, EC 2.2.1.1). Catalysed by transketolase: tkt_1, tkt_2.
4) D-Xylulose 5-phosphate <=> D-Ribulose 5-phosphate. D-Ribulose 5-phosphate <=> D-Xylulose 5-phosphate (R01529, EC 5.1.3.1). Catalysed by ribulose-phosphate 3-epimerase: alsE (NCTC10166_00317), rpe (NCTC10166_00499).
5) D-Ribulose 5-phosphate <=> D-Ribose 5-phosphate. D-Ribose 5-phosphate <=> D-Ribulose 5-phosphate (R01056, EC 5.3.1.6). Catalysed by ribose 5-phosphate isomerase B: rpiB (NCTC10166_00648).

[Formaldehyde assimilation, ribulose monophosphate pathway (module M00345, partly present)]
1) D-Ribulose 5-phosphate + Formaldehyde <=> D-arabino-Hex-3-ulose 6-phosphate. Reaction R05338. No gene is listed for this step.
2) D-arabino-Hex-3-ulose 6-phosphate <=> D-Fructose 6-phosphate. Reaction R05339. No gene is listed for this step.
3) D-Fructose 6-phosphate <=> D-Fructose 1,6-bisphosphate. ATP + D-Fructose 6-phosphate <=> ADP + D-Fructose 1,6-bisphosphate (R00756, EC 2.7.1.11). Catalysed by 6-phosphofructokinase 1: pfkA_1 (NCTC10166_00061), pfkA_2 (NCTC10166_00858).
4) D-Fructose 1,6-bisphosphate <=> D-Glyceraldehyde 3-phosphate. D-Fructose 1,6-bisphosphate <=> Glycerone phosphate + D-Glyceraldehyde 3-phosphate (R01068, EC 4.1.2.13). Catalysed by fructose-bisphosphate aldolase, class II: fba (NCTC10166_00701).

[Further reactions]
- L-Methionine => S-Adenosyl-L-methionine. Orthophosphate + Diphosphate + S-Adenosyl-L-methionine <=> ATP + L-Methionine + H2O (R00177, EC 2.5.1.6). Catalysed by S-adenosylmethionine synthetase: metK (NCTC10166_00553).
- D-Ribose 5-phosphate => 5-Phospho-alpha-D-ribose 1-diphosphate. ATP + D-Ribose 5-phosphate <=> AMP + 5-Phospho-alpha-D-ribose 1-diphosphate (R01049, EC 2.7.6.1). Catalysed by ribose-phosphate pyrophosphokinase: MCYN0105 (NCTC10166_00534).
- Glycine <=> L-Serine. 5,10-Methylenetetrahydrofolate + Glycine + H2O <=> Tetrahydrofolate + L-Serine (R00945, EC 2.1.2.1). Catalysed by glycine hydroxymethyltransferase: glyA (NCTC10166_00400).

[Modules complete in this genome]
- Glycolysis, core module involving three-carbon compounds (M00002)
- PRPP biosynthesis, ribose-5P => PRPP (M00005)
